Primary bile acid biosynthesis in [Clostridium] sp. 42 12 & CAG:75 (metagenomic species pangenome msp_0194)
Subsystem of Gut microbiome atlas model msp_0194, a genome-scale metabolic model of [Clostridium] sp. 42 12 & CAG:75 (metagenomic species pangenome msp_0194). It holds 4 reactions.
The model file names no subsystems; reactions are grouped by the subsystem or pathway that their identifiers have in BiGG, VMH, KEGG or MetaCyc, so a group may be only a fragment of its pathway.

reaction | equation | compartment | EC | gene rule | PMID
Taurocholate amidohydrolase | H2O + Taurocholate <=> Taurine + Cholate | cytosol | 3.5.1.24 | - | -
chenodeoxycholoyltaurine amidohydrolase | H2O + Taurochenodeoxycholate <=> Taurine + Chenodiol | cytosol | 3.5.1.24, 3.5.1.74 | - | -
Glycochenodeoxycholate amidohydrolase | H2O + Glycochenodeoxycholate <=> Glycine + Chenodiol | cytosol | 3.5.1.24 | - | -
Glycocholate amidohydrolase | H2O + Glycocholate <=> Glycine + Cholate | cytosol | 3.5.1.24 | - | -